One subsystem of modelSCE_hLF (edkerk/pcSecYeastSpecies), a genome-scale metabolic model of Saccharomyces cerevisiae S288C: 9745 reactions and 290 genes (part 30 of 43).
The model file names no subsystems; reactions are grouped by the subsystem or pathway that their identifiers have in BiGG, VMH, KEGG or MetaCyc, so a group may be only a fragment of its pathway.

- 8 Ubiquitin_for_Transfer [cytoplasm] + YML075C_M9_misf_G5 [endoplasmic reticulum] => 8 Ubiquitin [cytoplasm] + YML075C_M9_misf_G6 [cytoplasm]. YML075C M9 ERADM sec Sbh1p Sss1p Ssh1p Cdc48p Ubx2p Ufd1p Npl4p complex, no gene assigned.
- YML075C_M9_misf_G6 [cytoplasm] => 12 N-acetyl-alpha-D-glucosamine 1-phosphate [cytoplasm] + 42 D-mannose [endoplasmic reticulum] + YML075C_misfolding [cytoplasm]. YML075C M9 ERAD sec Dsk2p Rad23p Png1p Uba1p complex, no gene assigned.
- YML075C_M8_COP_coated [endoplasmic reticulum] => YML075C_M8_COP_coated [cytoplasm]. YML075C_M8_COPII_common_ERGLA_Sec12p_Sar1p_Sec23p_Sec24p_Erv29p COPII formation, no gene assigned.
- H2O [cytoplasm] + GTP [cytoplasm] + YML075C_M8_COP_coated [cytoplasm] => H+ [cytoplasm] + phosphate [cytoplasm] + GDP [cytoplasm] + YML075C_M8 [Golgi]. YML075C_M8_COPII_common_ERGLA_Ypt1p_Uso1p_bug1p_Bet3p_Bet5p_Trs20p_Trs23p_Trs31p_Trs33p COPII fusion, no gene assigned.
- 2 H2O [cytoplasm] + 2 GTP [cytoplasm] + YML075C_M8_GNG_G4_mature [Golgi] => 2 H+ [cytoplasm] + 2 phosphate [cytoplasm] + 2 GDP [cytoplasm] + YML075C_M8_GNG_G4_mature_COPI_G1 [cytoplasm]. YML075C M8 GNG G4 mature GLER COPI formation Arf1p Gea1p Gea2p Rer1p Erd2p Cop1p Sec26p Sec27p Sec21p Ret2p Sec28p Ret3p, no gene assigned.
- YML075C_M8_GNG_G4_mature_COPI_G1 [cytoplasm] => YML075C_mature [endoplasmic reticulum]. YML075C M8 GNG G4 mature GLER COPI uncoating and fission Rer1p Ret2p Cop1p Sec27p Sec21p Bet1p, no gene assigned.
- YML075C_mature [endoplasmic reticulum] => YML075C_folding [endoplasmic reticulum membrane]. YML075C_M8_GNG_G4_mature_GLER3_final demand, no gene assigned.
- YML075C_folding [endoplasmic reticulum membrane] => r_0558_2_complex [cytoplasm]. r_0558_2_complex_formation, no gene assigned.
- YML081C_A_peptide [cytoplasm] => YML081C_A_peptide [mitochondrion]. Importing YML081C_A into m, no gene assigned.
- YML081C_A_subunit [mitochondrion] => YML081C_A_subunit [cytoplasm]. export YML081C_A subunit from m, no gene assigned.
- YML082W_peptide [cytoplasm] => YML082W_peptide [nucleus]. Importing YML082W into n, no gene assigned.
- YML082W_subunit [nucleus] => YML082W_subunit [cytoplasm]. export YML082W subunit from n, no gene assigned.
- YML086C_peptide [cytoplasm] => YML086C_peptide [mitochondrion]. Importing YML086C into m, no gene assigned.
- YML086C_subunit [mitochondrion] => YML086C_subunit [cytoplasm]. export YML086C subunit from m, no gene assigned.
- YML106W_peptide [cytoplasm] => YML106W_peptide [nucleus]. Importing YML106W into n, no gene assigned.
- YML106W_subunit [nucleus] => YML106W_subunit [cytoplasm]. export YML106W subunit from n, no gene assigned.
- YML110C_peptide [cytoplasm] => YML110C_peptide [mitochondrion]. Importing YML110C into m, no gene assigned.
- YML110C_subunit [mitochondrion] => YML110C_subunit [cytoplasm]. export YML110C subunit from m, no gene assigned.
- YML120C_peptide [cytoplasm] => YML120C_peptide [mitochondrion]. Importing YML120C into m, no gene assigned.
- YML120C_subunit [mitochondrion] => YML120C_subunit [cytoplasm]. export YML120C subunit from m, no gene assigned.
- 15 H2O [cytoplasm] + 15 ATP [cytoplasm] + YML123C_translocate_3 [cytoplasm] => 15 H+ [cytoplasm] + 15 phosphate [cytoplasm] + 15 ADP [cytoplasm] + YML123C [endoplasmic reticulum]. YML123C_Post_translation_PSTA_sec_BIP_NEFS_complex, no gene assigned.
- 8 Ubiquitin_for_Transfer [cytoplasm] + YML123C_misf_G5 [endoplasmic reticulum] => 8 Ubiquitin [cytoplasm] + YML123C_misf_G6 [cytoplasm]. YML123C_Survaliancecplx formation of misfoled protein_Yos9p_Hrd1p_Hrd3p, no gene assigned.
- YML123C_COP_coated [endoplasmic reticulum] => YML123C_COP_coated [cytoplasm]. YML123C_COPII_common_ERGLA_Sec12p_Sar1p_Sec23p_Sec24p_Erv29p COPII formation, no gene assigned.
- H2O [cytoplasm] + GTP [cytoplasm] + YML123C_COP_coated [cytoplasm] => H+ [cytoplasm] + phosphate [cytoplasm] + GDP [cytoplasm] + YML123C [Golgi]. YML123C_COPII_common_ERGLA_Ypt1p_Uso1p_bug1p_Bet3p_Bet5p_Trs20p_Trs23p_Trs31p_Trs33p COPII fusion, no gene assigned.
- H2O [cytoplasm] + GTP [cytoplasm] + YML123C_mature [Golgi] => H+ [cytoplasm] + phosphate [cytoplasm] + GDP [cytoplasm] + YML123C_folding [cell envelope]. YML123C mature LDSV Arf1p Sec3p Sec5p Sec6p Sec8p Sec10p Sec15p Exo70p Exo84p Sec4p Chc1p Clc1p, no gene assigned.
- YML123C_folding [cell envelope] => r_1244_4_fwd_complex [cytoplasm]. r_1244_4_fwd_complex_formation, no gene assigned.
- YML123C_folding [cell envelope] => r_1244_4_rvs_complex [cytoplasm]. r_1244_4_rvs_complex_formation, no gene assigned.
- YML123C_folding [cell envelope] => r_3605_3_fwd_complex [cytoplasm]. r_3605_3_fwd_complex_formation, no gene assigned.
- YML123C_folding [cell envelope] => r_3605_3_rvs_complex [cytoplasm]. r_3605_3_rvs_complex_formation, no gene assigned.
- H2O [cytoplasm] + YML125C_translocate_3 [cytoplasm] => YML125C [endoplasmic reticulum] + YML125C_sp [endoplasmic reticulum]. YML125C Signal peptidase, no gene assigned.
- YML125C_sp [endoplasmic reticulum] => YML125C_sp [cytoplasm]. YML125C_export sp to cytosol, no gene assigned.
- 8 Ubiquitin_for_Transfer [cytoplasm] + YML125C_misf_G5 [endoplasmic reticulum] => 8 Ubiquitin [cytoplasm] + YML125C_misf_G6 [cytoplasm]. YML125C_Survaliancecplx formation of misfoled protein_Yos9p_Hrd1p_Hrd3p, no gene assigned.
- YML125C_COP_coated [endoplasmic reticulum] => YML125C_COP_coated [cytoplasm]. YML125C_COPII_common_ERGLA_Sec12p_Sar1p_Sec23p_Sec24p_Erv29p COPII formation, no gene assigned.
- H2O [cytoplasm] + GTP [cytoplasm] + YML125C_COP_coated [cytoplasm] => H+ [cytoplasm] + phosphate [cytoplasm] + GDP [cytoplasm] + YML125C [Golgi]. YML125C_COPII_common_ERGLA_Ypt1p_Uso1p_bug1p_Bet3p_Bet5p_Trs20p_Trs23p_Trs31p_Trs33p COPII fusion, no gene assigned.
- H2O [cytoplasm] + GTP [cytoplasm] + YML125C_mature [Golgi] => H+ [cytoplasm] + phosphate [cytoplasm] + GDP [cytoplasm] + YML125C_folding [cell envelope]. YML125C mature LDSV Arf1p Sec3p Sec5p Sec6p Sec8p Sec10p Sec15p Exo70p Exo84p Sec4p Chc1p Clc1p, no gene assigned.
- YML125C_folding [cell envelope] => r_4196_2_fwd_complex [cytoplasm]. r_4196_2_fwd_complex_formation, no gene assigned.
- YML125C_folding [cell envelope] => r_4196_2_rvs_complex [cytoplasm]. r_4196_2_rvs_complex_formation, no gene assigned.
- YML125C_folding [cell envelope] => r_4197_3_fwd_complex [cytoplasm]. r_4197_3_fwd_complex_formation, no gene assigned.
- YML125C_folding [cell envelope] => r_4197_3_rvs_complex [cytoplasm]. r_4197_3_rvs_complex_formation, no gene assigned.
- YML126C_peptide [cytoplasm] => YML126C_peptide [nucleus]. Importing YML126C into n, no gene assigned.
- YML126C_subunit [nucleus] => YML126C_subunit [cytoplasm]. export YML126C subunit from n, no gene assigned.
- H2O [cytoplasm] + YML130C_translocate_3 [cytoplasm] => YML130C [endoplasmic reticulum] + YML130C_sp [endoplasmic reticulum]. YML130C Signal peptidase, no gene assigned.
- YML130C_sp [endoplasmic reticulum] => YML130C_sp [cytoplasm]. YML130C_export sp to cytosol, no gene assigned.
- 8 Ubiquitin_for_Transfer [cytoplasm] + YML130C_DSB_M9_misf_G5 [endoplasmic reticulum] => 8 Ubiquitin [cytoplasm] + YML130C_DSB_M9_misf_G6 [cytoplasm]. YML130C_DSB_M9_Survaliancecplx formation of misfoled protein_Yos9p_Hrd1p_Hrd3p, no gene assigned.
- YML130C_DSB_M9_misf_G6 [cytoplasm] => 18 N-acetyl-alpha-D-glucosamine 1-phosphate [cytoplasm] + 63 D-mannose [endoplasmic reticulum] + YML130C_misfolding [cytoplasm]. YML130C DSB M9 ERAD sec Dsk2p Rad23p Png1p Uba1p complex, no gene assigned.
- YML130C_DSB_M8_COP_coated [endoplasmic reticulum] => YML130C_DSB_M8_COP_coated [cytoplasm]. YML130C_DSB_M8_COPII_common_ERGLA_Sec12p_Sar1p_Sec23p_Sec24p_Erv29p COPII formation, no gene assigned.
- H2O [cytoplasm] + GTP [cytoplasm] + YML130C_DSB_M8_COP_coated [cytoplasm] => H+ [cytoplasm] + phosphate [cytoplasm] + GDP [cytoplasm] + YML130C_DSB_M8 [Golgi]. YML130C_DSB_M8_COPII_common_ERGLA_Ypt1p_Uso1p_bug1p_Bet3p_Bet5p_Trs20p_Trs23p_Trs31p_Trs33p COPII fusion, no gene assigned.
- 2 H2O [cytoplasm] + 2 GTP [cytoplasm] + YML130C_DSB_M8_GNG_G4_mature [Golgi] => 2 H+ [cytoplasm] + 2 phosphate [cytoplasm] + 2 GDP [cytoplasm] + YML130C_DSB_M8_GNG_G4_mature_COPI_G1 [cytoplasm]. YML130C DSB M8 GNG G4 mature GLER COPI formation Arf1p Gea1p Gea2p Rer1p Erd2p Cop1p Sec26p Sec27p Sec21p Ret2p Sec28p Ret3p, no gene assigned.
- YML130C_DSB_M8_GNG_G4_mature_COPI_G1 [cytoplasm] => YML130C_mature [endoplasmic reticulum]. YML130C DSB M8 GNG G4 mature GLER COPI uncoating and fission Rer1p Ret2p Cop1p Sec27p Sec21p Bet1p, no gene assigned.
- YML130C_mature [endoplasmic reticulum] => YML130C_folding [endoplasmic reticulum membrane]. YML130C_DSB_M8_GNG_G4_mature_GLER3_final demand, no gene assigned.
- YCL043C_folding [endoplasmic reticulum] + YML130C_folding [endoplasmic reticulum membrane] + YPR037C_folding [endoplasmic reticulum membrane] => sec_PDI1_ERV2_Ero1p_complex [endoplasmic reticulum]. sec_PDI1_ERV2_Ero1p_complex_formation, no gene assigned.
- 2 YCL043C_folding [endoplasmic reticulum] + YML130C_folding [endoplasmic reticulum membrane] => sec_pdi1p_ero1p_complex [endoplasmic reticulum]. sec_pdi1p_ero1p_complex_formation, no gene assigned.
- H2O [cytoplasm] + YMR006C_translocate_3 [cytoplasm] => YMR006C [endoplasmic reticulum] + YMR006C_sp [endoplasmic reticulum]. YMR006C Signal peptidase, no gene assigned.
- YMR006C_sp [endoplasmic reticulum] => YMR006C_sp [cytoplasm]. YMR006C_export sp to cytosol, no gene assigned.
- YMR006C_GPI_G1 [endoplasmic reticulum] => palmitate [endoplasmic reticulum membrane] + YMR006C_GPI_G2 [endoplasmic reticulum]. YMR006C_GPI_removes the acyl chain from the inositol_Bst1p, no gene assigned.
- 8 Ubiquitin_for_Transfer [cytoplasm] + YMR006C_GPI_G6_M9_misf_G5 [endoplasmic reticulum] => 8 Ubiquitin [cytoplasm] + YMR006C_GPI_G6_M9_misf_G6 [cytoplasm]. YMR006C_GPI_G6_M9_Survaliancecplx formation of misfoled protein_Yos9p_Hrd1p_Hrd3p, no gene assigned.
- YMR006C_GPI_G6_M9_misf_G6 [cytoplasm] => 50 N-acetyl-alpha-D-glucosamine 1-phosphate [cytoplasm] + 175 D-mannose [endoplasmic reticulum] + YMR006C_misfolding [cytoplasm]. YMR006C GPI G6 M9 ERAD sec Dsk2p Rad23p Png1p Uba1p complex, no gene assigned.
- YMR006C_GPI_G6_M8_GPI_G1_COP [endoplasmic reticulum] => YMR006C_GPI_G6_M8_GPI_G2_COP [cytoplasm]. YMR006C_GPI_G6_M8_COPII_GPI_ERGLB_Sec13p_Sec31p_Sec16p_Sed4p_Sec5p_Sec17p COPII formation, no gene assigned.
- H2O [cytoplasm] + GTP [cytoplasm] + YMR006C_GPI_G6_M8_GPI_G2_COP [cytoplasm] => H+ [cytoplasm] + phosphate [cytoplasm] + GDP [cytoplasm] + YMR006C_GPI_G6_M8 [Golgi]. YMR006C_GPI_G6_M8_COPII_GPI_ERGLB_Ypt1p_Uso1p_bug1p_Bet3p_Bet5p_Trs20p_Trs23p_Trs31p_Trs33p COPII fusion, no gene assigned.
- H2O [cytoplasm] + GTP [cytoplasm] + YMR006C_GPI_G6_M8_GNG_G4_mature [Golgi] => H+ [cytoplasm] + phosphate [cytoplasm] + GDP [cytoplasm] + YMR006C_GPI_G6_M8_GNG_G4_mature [cell envelope]. YMR006C GPI G6 M8 GNG G4 mature HDSVI Arf1p Pep12p Swa2p Chc1p Clc1p Apl4p Apl2p Apm1p Aps1p, no gene assigned.
- H2O [cytoplasm] + GTP [cytoplasm] + YMR006C_GPI_G6_M8_GNG_G4_mature [cell envelope] => H+ [cytoplasm] + phosphate [cytoplasm] + GDP [cytoplasm] + YMR006C_folding [extracellular]. YMR006C GPI G6 M8 GNG G4 mature HDSVII Vps1p Chc1p Clc1p, no gene assigned.
- YMR006C_folding [extracellular] => r_3046_1_complex [cytoplasm]. r_3046_1_complex_formation, no gene assigned.
- YMR006C_folding [extracellular] => r_3047_1_complex [cytoplasm]. r_3047_1_complex_formation, no gene assigned.
- YMR006C_folding [extracellular] => r_3048_1_complex [cytoplasm]. r_3048_1_complex_formation, no gene assigned.
- YMR006C_folding [extracellular] => r_3049_1_complex [cytoplasm]. r_3049_1_complex_formation, no gene assigned.
- YMR006C_folding [extracellular] => r_3050_1_complex [cytoplasm]. r_3050_1_complex_formation, no gene assigned.
- YMR006C_folding [extracellular] => r_3051_1_complex [cytoplasm]. r_3051_1_complex_formation, no gene assigned.
- YMR006C_folding [extracellular] => r_3052_1_complex [cytoplasm]. r_3052_1_complex_formation, no gene assigned.
- YMR006C_folding [extracellular] => r_3053_1_complex [cytoplasm]. r_3053_1_complex_formation, no gene assigned.
- YMR006C_folding [extracellular] => r_3054_1_complex [cytoplasm]. r_3054_1_complex_formation, no gene assigned.
- YMR006C_folding [extracellular] => r_3055_1_complex [cytoplasm]. r_3055_1_complex_formation, no gene assigned.
- YMR006C_folding [extracellular] => r_3056_1_complex [cytoplasm]. r_3056_1_complex_formation, no gene assigned.
- YMR006C_folding [extracellular] => r_3057_1_complex [cytoplasm]. r_3057_1_complex_formation, no gene assigned.
- YMR006C_folding [extracellular] => r_3058_1_complex [cytoplasm]. r_3058_1_complex_formation, no gene assigned.
- YMR006C_folding [extracellular] => r_3059_1_complex [cytoplasm]. r_3059_1_complex_formation, no gene assigned.
- YMR006C_folding [extracellular] => r_3060_1_complex [cytoplasm]. r_3060_1_complex_formation, no gene assigned.
- YMR006C_folding [extracellular] => r_3061_1_complex [cytoplasm]. r_3061_1_complex_formation, no gene assigned.
- YMR006C_folding [extracellular] => r_3062_1_complex [cytoplasm]. r_3062_1_complex_formation, no gene assigned.
- YMR006C_folding [extracellular] => r_3063_1_complex [cytoplasm]. r_3063_1_complex_formation, no gene assigned.
- YMR006C_folding [extracellular] => r_3064_1_complex [cytoplasm]. r_3064_1_complex_formation, no gene assigned.
- YMR006C_folding [extracellular] => r_3065_1_complex [cytoplasm]. r_3065_1_complex_formation, no gene assigned.
- YMR006C_folding [extracellular] => r_3066_1_complex [cytoplasm]. r_3066_1_complex_formation, no gene assigned.
- YMR006C_folding [extracellular] => r_3067_1_complex [cytoplasm]. r_3067_1_complex_formation, no gene assigned.
- YMR006C_folding [extracellular] => r_3068_1_complex [cytoplasm]. r_3068_1_complex_formation, no gene assigned.
- YMR006C_folding [extracellular] => r_3069_1_complex [cytoplasm]. r_3069_1_complex_formation, no gene assigned.
- H2O [cytoplasm] + YMR008C_translocate_3 [cytoplasm] => YMR008C [endoplasmic reticulum] + YMR008C_sp [endoplasmic reticulum]. YMR008C Signal peptidase, no gene assigned.
- YMR008C_sp [endoplasmic reticulum] => YMR008C_sp [cytoplasm]. YMR008C_export sp to cytosol, no gene assigned.
- YMR008C_GPI_G1 [endoplasmic reticulum] => palmitate [endoplasmic reticulum membrane] + YMR008C_GPI_G2 [endoplasmic reticulum]. YMR008C_GPI_removes the acyl chain from the inositol_Bst1p, no gene assigned.
- 8 Ubiquitin_for_Transfer [cytoplasm] + YMR008C_GPI_G6_M9_misf_G5 [endoplasmic reticulum] => 8 Ubiquitin [cytoplasm] + YMR008C_GPI_G6_M9_misf_G6 [cytoplasm]. YMR008C_GPI_G6_M9_Survaliancecplx formation of misfoled protein_Yos9p_Hrd1p_Hrd3p, no gene assigned.
- YMR008C_GPI_G6_M9_misf_G6 [cytoplasm] => 38 N-acetyl-alpha-D-glucosamine 1-phosphate [cytoplasm] + 133 D-mannose [endoplasmic reticulum] + YMR008C_misfolding [cytoplasm]. YMR008C GPI G6 M9 ERAD sec Dsk2p Rad23p Png1p Uba1p complex, no gene assigned.
- YMR008C_GPI_G6_M8_GPI_G1_COP [endoplasmic reticulum] => YMR008C_GPI_G6_M8_GPI_G2_COP [cytoplasm]. YMR008C_GPI_G6_M8_COPII_GPI_ERGLB_Sec13p_Sec31p_Sec16p_Sed4p_Sec5p_Sec17p COPII formation, no gene assigned.
- H2O [cytoplasm] + GTP [cytoplasm] + YMR008C_GPI_G6_M8_GPI_G2_COP [cytoplasm] => H+ [cytoplasm] + phosphate [cytoplasm] + GDP [cytoplasm] + YMR008C_GPI_G6_M8 [Golgi]. YMR008C_GPI_G6_M8_COPII_GPI_ERGLB_Ypt1p_Uso1p_bug1p_Bet3p_Bet5p_Trs20p_Trs23p_Trs31p_Trs33p COPII fusion, no gene assigned.
- H2O [cytoplasm] + GTP [cytoplasm] + YMR008C_GPI_G6_M8_GNG_G4_mature [Golgi] => H+ [cytoplasm] + phosphate [cytoplasm] + GDP [cytoplasm] + YMR008C_folding [cell envelope]. YMR008C GPI G6 M8 GNG G4 mature LDSV Arf1p Sec3p Sec5p Sec6p Sec8p Sec10p Sec15p Exo70p Exo84p Sec4p Chc1p Clc1p, no gene assigned.
- YMR008C_folding [cell envelope] => r_3034_complex [cytoplasm]. r_3034_complex_formation, no gene assigned.
- YMR008C_folding [cell envelope] => r_3035_complex [cytoplasm]. r_3035_complex_formation, no gene assigned.
- YMR008C_folding [cell envelope] => r_3036_complex [cytoplasm]. r_3036_complex_formation, no gene assigned.
- YMR008C_folding [cell envelope] => r_3037_complex [cytoplasm]. r_3037_complex_formation, no gene assigned.
- YMR008C_folding [cell envelope] => r_3038_complex [cytoplasm]. r_3038_complex_formation, no gene assigned.
- YMR008C_folding [cell envelope] => r_3039_complex [cytoplasm]. r_3039_complex_formation, no gene assigned.
- YMR008C_folding [cell envelope] => r_3040_complex [cytoplasm]. r_3040_complex_formation, no gene assigned.
- YMR008C_folding [cell envelope] => r_3041_complex [cytoplasm]. r_3041_complex_formation, no gene assigned.
- YMR008C_folding [cell envelope] => r_3042_complex [cytoplasm]. r_3042_complex_formation, no gene assigned.
- YMR008C_folding [cell envelope] => r_3043_complex [cytoplasm]. r_3043_complex_formation, no gene assigned.
- YMR008C_folding [cell envelope] => r_3044_complex [cytoplasm]. r_3044_complex_formation, no gene assigned.
- YMR008C_folding [cell envelope] => r_3045_complex [cytoplasm]. r_3045_complex_formation, no gene assigned.
- YMR008C_folding [cell envelope] => r_3046_2_complex [cytoplasm]. r_3046_2_complex_formation, no gene assigned.
- YMR008C_folding [cell envelope] => r_3047_2_complex [cytoplasm]. r_3047_2_complex_formation, no gene assigned.
- YMR008C_folding [cell envelope] => r_3048_2_complex [cytoplasm]. r_3048_2_complex_formation, no gene assigned.
- YMR008C_folding [cell envelope] => r_3049_2_complex [cytoplasm]. r_3049_2_complex_formation, no gene assigned.
- YMR008C_folding [cell envelope] => r_3050_2_complex [cytoplasm]. r_3050_2_complex_formation, no gene assigned.
- YMR008C_folding [cell envelope] => r_3051_2_complex [cytoplasm]. r_3051_2_complex_formation, no gene assigned.
- YMR008C_folding [cell envelope] => r_3052_2_complex [cytoplasm]. r_3052_2_complex_formation, no gene assigned.
- YMR008C_folding [cell envelope] => r_3053_2_complex [cytoplasm]. r_3053_2_complex_formation, no gene assigned.
- YMR008C_folding [cell envelope] => r_3054_2_complex [cytoplasm]. r_3054_2_complex_formation, no gene assigned.
- YMR008C_folding [cell envelope] => r_3055_2_complex [cytoplasm]. r_3055_2_complex_formation, no gene assigned.
- YMR008C_folding [cell envelope] => r_3056_2_complex [cytoplasm]. r_3056_2_complex_formation, no gene assigned.
- YMR008C_folding [cell envelope] => r_3057_2_complex [cytoplasm]. r_3057_2_complex_formation, no gene assigned.
- 14 H2O [cytoplasm] + 14 ATP [cytoplasm] + YMR011W_translocate_3 [cytoplasm] => 14 H+ [cytoplasm] + 14 phosphate [cytoplasm] + 14 ADP [cytoplasm] + YMR011W [endoplasmic reticulum]. YMR011W_Post_translation_PSTA_sec_BIP_NEFS_complex, no gene assigned.
- 8 Ubiquitin_for_Transfer [cytoplasm] + YMR011W_M9_misf_G5 [endoplasmic reticulum] => 8 Ubiquitin [cytoplasm] + YMR011W_M9_misf_G6 [cytoplasm]. YMR011W_M9_Survaliancecplx formation of misfoled protein_Yos9p_Hrd1p_Hrd3p, no gene assigned.
- YMR011W_M9_misf_G6 [cytoplasm] => 2 N-acetyl-alpha-D-glucosamine 1-phosphate [cytoplasm] + 7 D-mannose [endoplasmic reticulum] + YMR011W_misfolding [cytoplasm]. YMR011W M9 ERAD sec Dsk2p Rad23p Png1p Uba1p complex, no gene assigned.
- YMR011W_M8_COP_coated [endoplasmic reticulum] => YMR011W_M8_COP_coated [cytoplasm]. YMR011W_M8_COPII_common_ERGLA_Sec12p_Sar1p_Sec23p_Sec24p_Erv29p COPII formation, no gene assigned.
- H2O [cytoplasm] + GTP [cytoplasm] + YMR011W_M8_COP_coated [cytoplasm] => H+ [cytoplasm] + phosphate [cytoplasm] + GDP [cytoplasm] + YMR011W_M8 [Golgi]. YMR011W_M8_COPII_common_ERGLA_Ypt1p_Uso1p_bug1p_Bet3p_Bet5p_Trs20p_Trs23p_Trs31p_Trs33p COPII fusion, no gene assigned.
- H2O [cytoplasm] + GTP [cytoplasm] + YMR011W_M8_GNG_G4_mature [Golgi] => H+ [cytoplasm] + phosphate [cytoplasm] + GDP [cytoplasm] + YMR011W_folding [cell envelope]. YMR011W M8 GNG G4 mature LDSV Arf1p Sec3p Sec5p Sec6p Sec8p Sec10p Sec15p Exo70p Exo84p Sec4p Chc1p Clc1p, no gene assigned.
- YMR011W_folding [cell envelope] => r_1134_13_complex [cytoplasm]. r_1134_13_complex_formation, no gene assigned.
- YMR011W_folding [cell envelope] => r_1139_13_complex [cytoplasm]. r_1139_13_complex_formation, no gene assigned.
- YMR011W_folding [cell envelope] => r_1166_17_complex [cytoplasm]. r_1166_17_complex_formation, no gene assigned.
- YMR011W_folding [cell envelope] => r_1910_13_fwd_complex [cytoplasm]. r_1910_13_fwd_complex_formation, no gene assigned.
- YMR011W_folding [cell envelope] => r_1910_13_rvs_complex [cytoplasm]. r_1910_13_rvs_complex_formation, no gene assigned.
- YMR011W_folding [cell envelope] => r_4395_13_fwd_complex [cytoplasm]. r_4395_13_fwd_complex_formation, no gene assigned.
- YMR011W_folding [cell envelope] => r_4395_13_rvs_complex [cytoplasm]. r_4395_13_rvs_complex_formation, no gene assigned.
- 13 H2O [cytoplasm] + 13 ATP [cytoplasm] + YMR013C_translocate_3 [cytoplasm] => 13 H+ [cytoplasm] + 13 phosphate [cytoplasm] + 13 ADP [cytoplasm] + YMR013C [endoplasmic reticulum]. YMR013C_Post_translation_PSTA_sec_BIP_NEFS_complex, no gene assigned.
- 8 Ubiquitin_for_Transfer [cytoplasm] + YMR013C_misf_G5 [endoplasmic reticulum] => 8 Ubiquitin [cytoplasm] + YMR013C_misf_G6 [cytoplasm]. YMR013C_ERADM_sec_Sbh1p_Sss1p_Ssh1p_Cdc48p_Ubx2p_Ufd1p_Npl4p_complex, no gene assigned.
- YMR013C_COP_coated [endoplasmic reticulum] => YMR013C_COP_coated [cytoplasm]. YMR013C_COPII_common_ERGLA_Sec12p_Sar1p_Sec23p_Sec24p_Erv29p COPII formation, no gene assigned.
- H2O [cytoplasm] + GTP [cytoplasm] + YMR013C_COP_coated [cytoplasm] => H+ [cytoplasm] + phosphate [cytoplasm] + GDP [cytoplasm] + YMR013C [Golgi]. YMR013C_COPII_common_ERGLA_Ypt1p_Uso1p_bug1p_Bet3p_Bet5p_Trs20p_Trs23p_Trs31p_Trs33p COPII fusion, no gene assigned.
- 2 H2O [cytoplasm] + 2 GTP [cytoplasm] + YMR013C_mature [Golgi] => 2 H+ [cytoplasm] + 2 phosphate [cytoplasm] + 2 GDP [cytoplasm] + YMR013C_mature_COPI_G1 [cytoplasm]. YMR013C mature GLER COPI formation Arf1p Gea1p Gea2p Rer1p Erd2p Cop1p Sec26p Sec27p Sec21p Ret2p Sec28p Ret3p, no gene assigned.
- YMR013C_mature_COPI_G1 [cytoplasm] => YMR013C_mature [endoplasmic reticulum]. YMR013C mature GLER COPI uncoating and fission Rer1p Ret2p Cop1p Sec27p Sec21p Bet1p, no gene assigned.
- YMR013C_mature [endoplasmic reticulum] => YMR013C_folding [endoplasmic reticulum membrane]. YMR013C_mature_GLER3_final demand, no gene assigned.
- YMR013C_folding [endoplasmic reticulum membrane] => r_0360_complex [cytoplasm]. r_0360_complex_formation, no gene assigned.
- YMR013C_folding [endoplasmic reticulum membrane] => r_4672_complex [cytoplasm]. r_4672_complex_formation, no gene assigned.
- 13 H2O [cytoplasm] + 13 ATP [cytoplasm] + YMR015C_translocate_3 [cytoplasm] => 13 H+ [cytoplasm] + 13 phosphate [cytoplasm] + 13 ADP [cytoplasm] + YMR015C [endoplasmic reticulum]. YMR015C_Post_translation_PSTA_sec_BIP_NEFS_complex, no gene assigned.
- 8 Ubiquitin_for_Transfer [cytoplasm] + YMR015C_misf_G5 [endoplasmic reticulum] => 8 Ubiquitin [cytoplasm] + YMR015C_misf_G6 [cytoplasm]. YMR015C_Survaliancecplx formation of misfoled protein_Yos9p_Hrd1p_Hrd3p, no gene assigned.
- YMR015C_COP_coated [endoplasmic reticulum] => YMR015C_COP_coated [cytoplasm]. YMR015C_COPII_common_ERGLA_Sec12p_Sar1p_Sec23p_Sec24p_Erv29p COPII formation, no gene assigned.
- H2O [cytoplasm] + GTP [cytoplasm] + YMR015C_COP_coated [cytoplasm] => H+ [cytoplasm] + phosphate [cytoplasm] + GDP [cytoplasm] + YMR015C [Golgi]. YMR015C_COPII_common_ERGLA_Ypt1p_Uso1p_bug1p_Bet3p_Bet5p_Trs20p_Trs23p_Trs31p_Trs33p COPII fusion, no gene assigned.
- 2 H2O [cytoplasm] + 2 GTP [cytoplasm] + YMR015C_mature [Golgi] => 2 H+ [cytoplasm] + 2 phosphate [cytoplasm] + 2 GDP [cytoplasm] + YMR015C_mature_COPI_G1 [cytoplasm]. YMR015C mature GLER COPI formation Arf1p Gea1p Gea2p Rer1p Erd2p Cop1p Sec26p Sec27p Sec21p Ret2p Sec28p Ret3p, no gene assigned.
- YMR015C_mature_COPI_G1 [cytoplasm] => YMR015C_mature [endoplasmic reticulum]. YMR015C mature GLER COPI uncoating and fission Rer1p Ret2p Cop1p Sec27p Sec21p Bet1p, no gene assigned.
- 22 H2O [cytoplasm] + 22 ATP [cytoplasm] + YMR054W_translocate_3 [cytoplasm] => 22 H+ [cytoplasm] + 22 phosphate [cytoplasm] + 22 ADP [cytoplasm] + YMR054W [endoplasmic reticulum]. YMR054W_Post_translation_PSTA_sec_BIP_NEFS_complex, no gene assigned.
- 8 Ubiquitin_for_Transfer [cytoplasm] + YMR054W_misf_G5 [endoplasmic reticulum] => 8 Ubiquitin [cytoplasm] + YMR054W_misf_G6 [cytoplasm]. YMR054W_ERADM_sec_Sbh1p_Sss1p_Ssh1p_Cdc48p_Ubx2p_Ufd1p_Npl4p_complex, no gene assigned.
- YMR054W_COP_coated [endoplasmic reticulum] => YMR054W_COP_coated [cytoplasm]. YMR054W_COPII_common_ERGLA_Sec12p_Sar1p_Sec23p_Sec24p_Erv29p COPII formation, no gene assigned.
- H2O [cytoplasm] + GTP [cytoplasm] + YMR054W_COP_coated [cytoplasm] => H+ [cytoplasm] + phosphate [cytoplasm] + GDP [cytoplasm] + YMR054W [Golgi]. YMR054W_COPII_common_ERGLA_Ypt1p_Uso1p_bug1p_Bet3p_Bet5p_Trs20p_Trs23p_Trs31p_Trs33p COPII fusion, no gene assigned.
- 2 H2O [cytoplasm] + 2 GTP [cytoplasm] + YMR054W_mature [Golgi] => 2 H+ [cytoplasm] + 2 phosphate [cytoplasm] + 2 GDP [cytoplasm] + YMR054W_mature_COPI_G1 [cytoplasm]. YMR054W mature GLER COPI formation Arf1p Gea1p Gea2p Rer1p Erd2p Cop1p Sec26p Sec27p Sec21p Ret2p Sec28p Ret3p, no gene assigned.
- YMR054W_mature_COPI_G1 [cytoplasm] => YMR054W_mature [endoplasmic reticulum]. YMR054W mature GLER COPI uncoating and fission Rer1p Ret2p Cop1p Sec27p Sec21p Bet1p, no gene assigned.
- YMR054W_mature [endoplasmic reticulum] => YMR054W_folding [endoplasmic reticulum membrane]. YMR054W_mature_GLER3_final demand, no gene assigned.
- YMR056C_peptide [cytoplasm] => YMR056C_peptide [mitochondrion]. Importing YMR056C into m, no gene assigned.
- YMR056C_subunit [mitochondrion] => YMR056C_subunit [cytoplasm]. export YMR056C subunit from m, no gene assigned.
- H2O [cytoplasm] + YMR058W_translocate_3 [cytoplasm] => YMR058W [endoplasmic reticulum] + YMR058W_sp [endoplasmic reticulum]. YMR058W Signal peptidase, no gene assigned.
- YMR058W_sp [endoplasmic reticulum] => YMR058W_sp [cytoplasm]. YMR058W_export sp to cytosol, no gene assigned.
- 8 Ubiquitin_for_Transfer [cytoplasm] + YMR058W_M9_misf_G5 [endoplasmic reticulum] => 8 Ubiquitin [cytoplasm] + YMR058W_M9_misf_G6 [cytoplasm]. YMR058W_M9_Survaliancecplx formation of misfoled protein_Yos9p_Hrd1p_Hrd3p, no gene assigned.
- YMR058W_M9_misf_G6 [cytoplasm] => 26 N-acetyl-alpha-D-glucosamine 1-phosphate [cytoplasm] + 91 D-mannose [endoplasmic reticulum] + YMR058W_misfolding [cytoplasm]. YMR058W M9 ERAD sec Dsk2p Rad23p Png1p Uba1p complex, no gene assigned.
- YMR058W_M8_COP_coated [endoplasmic reticulum] => YMR058W_M8_COP_coated [cytoplasm]. YMR058W_M8_COPII_common_ERGLA_Sec12p_Sar1p_Sec23p_Sec24p_Erv29p COPII formation, no gene assigned.
- H2O [cytoplasm] + GTP [cytoplasm] + YMR058W_M8_COP_coated [cytoplasm] => H+ [cytoplasm] + phosphate [cytoplasm] + GDP [cytoplasm] + YMR058W_M8 [Golgi]. YMR058W_M8_COPII_common_ERGLA_Ypt1p_Uso1p_bug1p_Bet3p_Bet5p_Trs20p_Trs23p_Trs31p_Trs33p COPII fusion, no gene assigned.
- H2O [cytoplasm] + GTP [cytoplasm] + YMR058W_M8_GNG_G4_mature [Golgi] => H+ [cytoplasm] + phosphate [cytoplasm] + GDP [cytoplasm] + YMR058W_folding [cell envelope]. YMR058W M8 GNG G4 mature LDSV Arf1p Sec3p Sec5p Sec6p Sec8p Sec10p Sec15p Exo70p Exo84p Sec4p Chc1p Clc1p, no gene assigned.
- YMR058W_folding [cell envelope] => r_1178_2_complex [cytoplasm]. r_1178_2_complex_formation, no gene assigned.
- YMR062C_peptide [cytoplasm] => YMR062C_peptide [mitochondrion]. Importing YMR062C into m, no gene assigned.
- YMR062C_subunit [mitochondrion] => YMR062C_subunit [cytoplasm]. export YMR062C subunit from m, no gene assigned.
- YMR083W_peptide [cytoplasm] => YMR083W_peptide [mitochondrion]. Importing YMR083W into m, no gene assigned.
- YMR083W_subunit [mitochondrion] => YMR083W_subunit [cytoplasm]. export YMR083W subunit from m, no gene assigned.
- 7 H2O [cytoplasm] + 7 ATP [cytoplasm] + YMR087W_translocate_3 [cytoplasm] => 7 H+ [cytoplasm] + 7 phosphate [cytoplasm] + 7 ADP [cytoplasm] + YMR087W [endoplasmic reticulum]. YMR087W_Post_translation_PSTA_sec_BIP_NEFS_complex, no gene assigned.
- 8 Ubiquitin_for_Transfer [cytoplasm] + YMR087W_DSB_misf_G5 [endoplasmic reticulum] => 8 Ubiquitin [cytoplasm] + YMR087W_DSB_misf_G6 [cytoplasm]. YMR087W_DSB_Survaliancecplx formation of misfoled protein_Yos9p_Hrd1p_Hrd3p, no gene assigned.
- YMR087W_DSB_COP_coated [endoplasmic reticulum] => YMR087W_DSB_COP_coated [cytoplasm]. YMR087W_DSB_COPII_common_ERGLA_Sec12p_Sar1p_Sec23p_Sec24p_Erv29p COPII formation, no gene assigned.
- H2O [cytoplasm] + GTP [cytoplasm] + YMR087W_DSB_COP_coated [cytoplasm] => H+ [cytoplasm] + phosphate [cytoplasm] + GDP [cytoplasm] + YMR087W_DSB [Golgi]. YMR087W_DSB_COPII_common_ERGLA_Ypt1p_Uso1p_bug1p_Bet3p_Bet5p_Trs20p_Trs23p_Trs31p_Trs33p COPII fusion, no gene assigned.
- YMR087W_DSB_mature [Golgi] => YMR087W_folding [cytoplasm]. YMR087W DSB mature transportFromGolgiToOthercompartment, no gene assigned.
- 14 H2O [cytoplasm] + 14 ATP [cytoplasm] + YMR088C_translocate_3 [cytoplasm] => 14 H+ [cytoplasm] + 14 phosphate [cytoplasm] + 14 ADP [cytoplasm] + YMR088C [endoplasmic reticulum]. YMR088C_Post_translation_PSTA_sec_BIP_NEFS_complex, no gene assigned.
- 8 Ubiquitin_for_Transfer [cytoplasm] + YMR088C_M9_misf_G5 [endoplasmic reticulum] => 8 Ubiquitin [cytoplasm] + YMR088C_M9_misf_G6 [cytoplasm]. YMR088C_M9_Survaliancecplx formation of misfoled protein_Yos9p_Hrd1p_Hrd3p, no gene assigned.
- YMR088C_M9_misf_G6 [cytoplasm] => 6 N-acetyl-alpha-D-glucosamine 1-phosphate [cytoplasm] + 21 D-mannose [endoplasmic reticulum] + YMR088C_misfolding [cytoplasm]. YMR088C M9 ERAD sec Dsk2p Rad23p Png1p Uba1p complex, no gene assigned.
- YMR088C_M8_COP_coated [endoplasmic reticulum] => YMR088C_M8_COP_coated [cytoplasm]. YMR088C_M8_COPII_common_ERGLA_Sec12p_Sar1p_Sec23p_Sec24p_Erv29p COPII formation, no gene assigned.
- H2O [cytoplasm] + GTP [cytoplasm] + YMR088C_M8_COP_coated [cytoplasm] => H+ [cytoplasm] + phosphate [cytoplasm] + GDP [cytoplasm] + YMR088C_M8 [Golgi]. YMR088C_M8_COPII_common_ERGLA_Ypt1p_Uso1p_bug1p_Bet3p_Bet5p_Trs20p_Trs23p_Trs31p_Trs33p COPII fusion, no gene assigned.
- 4 H2O [cytoplasm] + 4 GTP [cytoplasm] + YMR088C_M8_GNG_G4_mature [Golgi] => 4 H+ [cytoplasm] + 4 phosphate [cytoplasm] + 4 GDP [cytoplasm] + YMR088C_folding [vacuolar membrane]. YMR088C_M8_GNG_G4_mature_Direct vacuol transit pathway_Apl6p_Aps3p_Apm3p_Apl5p_Vam3p_Clc1p_Chc1p_Arf1p_Swa2p_Vps1p, no gene assigned.
- YMR088C_folding [vacuolar membrane] => r_1200_4_complex [cytoplasm]. r_1200_4_complex_formation, no gene assigned.
- YMR088C_folding [vacuolar membrane] => r_1212_4_complex [cytoplasm]. r_1212_4_complex_formation, no gene assigned.
- YMR099C_peptide [cytoplasm] => YMR099C_peptide [nucleus]. Importing YMR099C into n, no gene assigned.
- YMR099C_subunit [nucleus] => YMR099C_subunit [cytoplasm]. export YMR099C subunit from n, no gene assigned.
- YMR101C_peptide [cytoplasm] => YMR101C_peptide [lipid particle]. Importing YMR101C into lp, no gene assigned.
- YMR101C_subunit [lipid particle] => YMR101C_subunit [cytoplasm]. export YMR101C subunit from lp, no gene assigned.
- YMR108W_peptide [cytoplasm] => YMR108W_peptide [mitochondrion]. Importing YMR108W into m, no gene assigned.
- YMR108W_subunit [mitochondrion] => YMR108W_subunit [cytoplasm]. export YMR108W subunit from m, no gene assigned.
- YMR110C_peptide [cytoplasm] => YMR110C_peptide [mitochondrion]. Importing YMR110C into m, no gene assigned.
- YMR110C_subunit [mitochondrion] => YMR110C_subunit [cytoplasm]. export YMR110C subunit from m, no gene assigned.
- YMR145C_peptide [cytoplasm] => YMR145C_peptide [mitochondrion]. Importing YMR145C into m, no gene assigned.
- YMR145C_subunit [mitochondrion] => YMR145C_subunit [cytoplasm]. export YMR145C subunit from m, no gene assigned.
- 41 H2O [cytoplasm] + 41 ATP [cytoplasm] + YMR162C_translocate_3 [cytoplasm] => 41 H+ [cytoplasm] + 41 phosphate [cytoplasm] + 41 ADP [cytoplasm] + YMR162C [endoplasmic reticulum]. YMR162C_Post_translation_PSTA_sec_BIP_NEFS_complex, no gene assigned.
- 8 Ubiquitin_for_Transfer [cytoplasm] + YMR162C_misf_G5 [endoplasmic reticulum] => 8 Ubiquitin [cytoplasm] + YMR162C_misf_G6 [cytoplasm]. YMR162C_Survaliancecplx formation of misfoled protein_Yos9p_Hrd1p_Hrd3p, no gene assigned.
- YMR162C_COP_coated [endoplasmic reticulum] => YMR162C_COP_coated [cytoplasm]. YMR162C_COPII_common_ERGLA_Sec12p_Sar1p_Sec23p_Sec24p_Erv29p COPII formation, no gene assigned.
- H2O [cytoplasm] + GTP [cytoplasm] + YMR162C_COP_coated [cytoplasm] => H+ [cytoplasm] + phosphate [cytoplasm] + GDP [cytoplasm] + YMR162C [Golgi]. YMR162C_COPII_common_ERGLA_Ypt1p_Uso1p_bug1p_Bet3p_Bet5p_Trs20p_Trs23p_Trs31p_Trs33p COPII fusion, no gene assigned.
- YMR162C_mature [Golgi] => YMR162C_folding [Golgi membrane]. YMR162C mature transportFromGolgiToOthercompartment, no gene assigned.
- YMR162C_folding [Golgi membrane] => r_3813_2_fwd_complex [cytoplasm]. r_3813_2_fwd_complex_formation, no gene assigned.
- YMR162C_folding [Golgi membrane] => r_3813_2_rvs_complex [cytoplasm]. r_3813_2_rvs_complex_formation, no gene assigned.
- YMR162C_folding [Golgi membrane] => r_3814_2_fwd_complex [cytoplasm]. r_3814_2_fwd_complex_formation, no gene assigned.
- YMR162C_folding [Golgi membrane] => r_3814_2_rvs_complex [cytoplasm]. r_3814_2_rvs_complex_formation, no gene assigned.
- YMR162C_folding [Golgi membrane] => r_3815_2_fwd_complex [cytoplasm]. r_3815_2_fwd_complex_formation, no gene assigned.
- YMR162C_folding [Golgi membrane] => r_3815_2_rvs_complex [cytoplasm]. r_3815_2_rvs_complex_formation, no gene assigned.
- YMR162C_folding [Golgi membrane] => r_3816_2_fwd_complex [cytoplasm]. r_3816_2_fwd_complex_formation, no gene assigned.
- YMR162C_folding [Golgi membrane] => r_3816_2_rvs_complex [cytoplasm]. r_3816_2_rvs_complex_formation, no gene assigned.
- YMR162C_folding [Golgi membrane] => r_3817_2_fwd_complex [cytoplasm]. r_3817_2_fwd_complex_formation, no gene assigned.
- YMR162C_folding [Golgi membrane] => r_3817_2_rvs_complex [cytoplasm]. r_3817_2_rvs_complex_formation, no gene assigned.
- YMR162C_folding [Golgi membrane] => r_3818_2_fwd_complex [cytoplasm]. r_3818_2_fwd_complex_formation, no gene assigned.
- YMR162C_folding [Golgi membrane] => r_3818_2_rvs_complex [cytoplasm]. r_3818_2_rvs_complex_formation, no gene assigned.
- YMR162C_folding [Golgi membrane] => r_3819_2_fwd_complex [cytoplasm]. r_3819_2_fwd_complex_formation, no gene assigned.
- YMR162C_folding [Golgi membrane] => r_3819_2_rvs_complex [cytoplasm]. r_3819_2_rvs_complex_formation, no gene assigned.
- YMR162C_folding [Golgi membrane] => r_3820_2_fwd_complex [cytoplasm]. r_3820_2_fwd_complex_formation, no gene assigned.
- YMR162C_folding [Golgi membrane] => r_3820_2_rvs_complex [cytoplasm]. r_3820_2_rvs_complex_formation, no gene assigned.
- YMR162C_folding [Golgi membrane] => r_4308_complex [cytoplasm]. r_4308_complex_formation, no gene assigned.
- YMR189W_peptide [cytoplasm] => YMR189W_peptide [mitochondrion]. Importing YMR189W into m, no gene assigned.
- YMR189W_subunit [mitochondrion] => YMR189W_subunit [cytoplasm]. export YMR189W subunit from m, no gene assigned.
- H2O [cytoplasm] + YMR202W_translocate_3 [cytoplasm] => YMR202W [endoplasmic reticulum] + YMR202W_sp [endoplasmic reticulum]. YMR202W Signal peptidase, no gene assigned.
- YMR202W_sp [endoplasmic reticulum] => YMR202W_sp [cytoplasm]. YMR202W_export sp to cytosol, no gene assigned.
- 8 Ubiquitin_for_Transfer [cytoplasm] + YMR202W_misf_G5 [endoplasmic reticulum] => 8 Ubiquitin [cytoplasm] + YMR202W_misf_G6 [cytoplasm]. YMR202W_ERADM_sec_Sbh1p_Sss1p_Ssh1p_Cdc48p_Ubx2p_Ufd1p_Npl4p_complex, no gene assigned.
- YMR202W_COP_coated [endoplasmic reticulum] => YMR202W_COP_coated [cytoplasm]. YMR202W_COPII_common_ERGLA_Sec12p_Sar1p_Sec23p_Sec24p_Erv29p COPII formation, no gene assigned.
- H2O [cytoplasm] + GTP [cytoplasm] + YMR202W_COP_coated [cytoplasm] => H+ [cytoplasm] + phosphate [cytoplasm] + GDP [cytoplasm] + YMR202W [Golgi]. YMR202W_COPII_common_ERGLA_Ypt1p_Uso1p_bug1p_Bet3p_Bet5p_Trs20p_Trs23p_Trs31p_Trs33p COPII fusion, no gene assigned.
- 2 H2O [cytoplasm] + 2 GTP [cytoplasm] + YMR202W_mature [Golgi] => 2 H+ [cytoplasm] + 2 phosphate [cytoplasm] + 2 GDP [cytoplasm] + YMR202W_mature_COPI_G1 [cytoplasm]. YMR202W mature GLER COPI formation Arf1p Gea1p Gea2p Rer1p Erd2p Cop1p Sec26p Sec27p Sec21p Ret2p Sec28p Ret3p, no gene assigned.
- YMR202W_mature_COPI_G1 [cytoplasm] => YMR202W_mature [endoplasmic reticulum]. YMR202W mature GLER COPI uncoating and fission Rer1p Ret2p Cop1p Sec27p Sec21p Bet1p, no gene assigned.
- YMR202W_mature [endoplasmic reticulum] => YMR202W_folding [endoplasmic reticulum membrane]. YMR202W_mature_GLER3_final demand, no gene assigned.
- YMR202W_folding [endoplasmic reticulum membrane] => r_0243_complex [cytoplasm]. r_0243_complex_formation, no gene assigned.
- YMR207C_peptide [cytoplasm] => YMR207C_peptide [mitochondrion]. Importing YMR207C into m, no gene assigned.
- YMR207C_subunit [mitochondrion] => YMR207C_subunit [cytoplasm]. export YMR207C subunit from m, no gene assigned.
- YMR226C_peptide [cytoplasm] => YMR226C_peptide [nucleus]. Importing YMR226C into n, no gene assigned.
- YMR226C_subunit [nucleus] => YMR226C_subunit [cytoplasm]. export YMR226C subunit from n, no gene assigned.
- YMR241W_peptide [cytoplasm] => YMR241W_peptide [mitochondrion]. Importing YMR241W into m, no gene assigned.
- YMR241W_subunit [mitochondrion] => YMR241W_subunit [cytoplasm]. export YMR241W subunit from m, no gene assigned.
- YMR243C_peptide [cytoplasm] => YMR243C_peptide [mitochondrion]. Importing YMR243C into m, no gene assigned.
- YMR243C_subunit [mitochondrion] => YMR243C_subunit [cytoplasm]. export YMR243C subunit from m, no gene assigned.
- YMR256C_peptide [cytoplasm] => YMR256C_peptide [mitochondrion]. Importing YMR256C into m, no gene assigned.

Subsystem: Transport